# Cardiolipin Biosynthesis CL(18:1(9Z)/22:5(4Z,7Z,10Z,13Z,16Z)/18:1(9Z)/22:6(4Z,7Z,10Z,13Z,16Z,19Z)) (SMP0029164, PW030041)

Organism: Homo sapiens
Category: Metabolic

## Description
Cardiolipin (CL) is an important component of the inner mitochondrial membrane where it constitutes about 20% of the total lipid composition. It is essential for the optimal function of numerous enzymes that are involved in mitochondrial energy metabolism. (Wikipedia) Cardiolipin biosynthesis occurs mainly in the mitochondria, but there also exists an alternative synthesis route for CDP-diacylglycerol that takes place in the endoplasmic reticulum. This second route may supplement this pathway. All membrane-localized enzymes are coloured dark green in the image. First, dihydroxyacetone phosphate (or glycerone phosphate) from glycolysis is used by the cytosolic enzyme glycerol-3-phosphate dehydrogenase [NAD(+)] to synthesize sn-glycerol 3-phosphate. Second, the mitochondrial outer membrane enzyme glycerol-3-phosphate acyltransferase esterifies an acyl-group to the sn-1 position of sn-glycerol 3-phosphate to form 1-acyl-sn-glycerol 3-phosphate (lysophosphatidic acid or LPA). Third, the enzyme 1-acyl-sn-glycerol-3-phosphate acyltransferase converts LPA into phosphatidic acid (PA or 1,2-diacyl-sn-glycerol 3-phosphate) by esterifying an acyl-group to the sn-2 position of the glycerol backbone. PA is then transferred to the inner mitochondrial membrane to continue cardiolipin synthesis. Fourth, magnesium-dependent phosphatidate cytidylyltransferase catalyzes the conversion of PA into CDP-diacylglycerol. Fifth, CDP-diacylglycerol--glycerol-3-phosphate 3-phosphatidyltransferase synthesizes phosphatidylglycerophosphate (PGP). Sixth, phosphatidylglycerophosphatase and protein-tyrosine phosphatase dephosphorylates PGP to form phosphatidylglycerol (PG). Last, cardiolipin synthase catalyzes the synthesis of cardiolipin by transferring a phosphatidyl group from a second CDP-diacylglycerol to PG. It requires a divalent metal cation cofactor.

## Steps
1. NADH + Dihydroxyacetone phosphate + Hydrogen Ion => NAD + Glycerol 3-phosphate; catalysed by Glycerol-3-phosphate dehydrogenase [NAD(+)], cytoplasmic (GPD1)
2. Oleoyl-CoA + Glycerol 3-phosphate => Coenzyme A + LPA(18:1(9Z)/0:0); catalysed by Glycerol-3-phosphate acyltransferase 1, mitochondrial (GPAM)
3. Osbondoyl-CoA + LPA(18:1(9Z)/0:0) => Coenzyme A + PA(18:1(9Z)/22:5(4Z,7Z,10Z,13Z,16Z)); catalysed by 1-acyl-sn-glycerol-3-phosphate acyltransferase epsilon (AGPAT5)
4. Cytidine triphosphate + PA(18:1(9Z)/22:5(4Z,7Z,10Z,13Z,16Z)) => CDP-DG(18:1(9Z)/22:5(4Z,7Z,10Z,13Z,16Z)) + Pyrophosphate; catalysed by Phosphatidate cytidylyltransferase 2 (CDS2); EC 2.7.7.41
5. CDP-DG(18:1(9Z)/22:5(4Z,7Z,10Z,13Z,16Z)) + Glycerol 3-phosphate => Cytidine monophosphate + PGP(18:1(9Z)/22:5(4Z,7Z,10Z,13Z,16Z)); catalysed by CDP-diacylglycerol--glycerol-3-phosphate 3-phosphatidyltransferase, mitochondrial (PGS1); EC 2.7.8.5
6. Water + PGP(18:1(9Z)/22:5(4Z,7Z,10Z,13Z,16Z)) => PG(18:1(9Z)/22:5(4Z,7Z,10Z,13Z,16Z)) + Phosphate; catalysed by Phosphatidylglycerophosphatase and protein-tyrosine phosphatase 1 (PTPMT1)
7. CDP-DG(18:1(9Z)/22:6(4Z,7Z,10Z,13Z,16Z,19Z)) + PG(18:1(9Z)/22:5(4Z,7Z,10Z,13Z,16Z)) => Cytidine monophosphate + CL(18:1(9Z)/22:5(4Z,7Z,10Z,13Z,16Z)/18:1(9Z)/22:6(4Z,7Z,10Z,13Z,16Z,19Z)); catalysed by Cardiolipin synthase (CRLS1)

## Linked pathways
Glycolysis via Dihydroxyacetone phosphate

## Proteins
Phosphatidate cytidylyltransferase 2 (CDS2, O95674); Cardiolipin synthase (CRLS1, Q9UJA2); CDP-diacylglycerol--glycerol-3-phosphate 3-phosphatidyltransferase, mitochondrial (PGS1, Q32NB8); Glycerol-3-phosphate acyltransferase 1, mitochondrial (GPAM, Q9HCL2); Glycerol-3-phosphate dehydrogenase [NAD(+)], cytoplasmic (GPD1, P21695); Phosphatidylglycerophosphatase and protein-tyrosine phosphatase 1 (PTPMT1, Q8WUK0); 1-acyl-sn-glycerol-3-phosphate acyltransferase epsilon (AGPAT5, Q9NUQ2)

## Metabolites
CDP-DG(18:1(9Z)/22:5(4Z,7Z,10Z,13Z,16Z)); CDP-DG(18:1(9Z)/22:6(4Z,7Z,10Z,13Z,16Z,19Z)); CL(18:1(9Z)/22:5(4Z,7Z,10Z,13Z,16Z)/18:1(9Z)/22:6(4Z,7Z,10Z,13Z,16Z,19Z)); Coenzyme A; Cytidine monophosphate; Cytidine triphosphate; Dihydroxyacetone phosphate; Glycerol 3-phosphate; Hydrogen Ion; LPA(18:1(9Z)/0:0); NAD; NADH; Oleoyl-CoA; Osbondoyl-CoA; PA(18:1(9Z)/22:5(4Z,7Z,10Z,13Z,16Z)); PG(18:1(9Z)/22:5(4Z,7Z,10Z,13Z,16Z)); PGP(18:1(9Z)/22:5(4Z,7Z,10Z,13Z,16Z)); Phosphate; Pyrophosphate; Water

## References
PMID 16678169, PMID 21173190, PMID 22409430, PMID 18238778, PMID 16460752, PMID 24549054, PMID 7772607, PMID 14702039, PMID 17974005